Thiamine metabolism in Gardnerella vaginalis
Subsystem of 2702.464 (emmamglass/bacterialvaginosis_interactions), a genome-scale metabolic model of Gardnerella vaginalis. It holds 7 reactions and 5 genes.
The model file names no subsystems; reactions are grouped by the subsystem or pathway that their identifiers have in BiGG, VMH, KEGG or MetaCyc, so a group may be only a fragment of its pathway.
Identifiers like gva:HMPREF0424_1158 are KEGG genes, often of other species, which seem to stand in for this genome's matching genes.

- 4-Methyl-5--2-hydroxyethyl-thiazole + ATP <=> 4-Methyl-5--2-phosphoethyl-thiazole + ADP + H+ in the cytosol. Hydroxyethylthiazole Kinase (EC 2.7.1.50), encoded by gva:HMPREF0424_1158.
- Toxopyrimidine + ATP <=> ADP + H+ + 4-Amino-5-phosphomethyl-2-methylpyrimidine in the cytosol. Hydroxymethylpyrimidine Kinase (Phosphorylating) (EC 2.7.1.49), encoded by gva:HMPREF0424_1159.
- 4-Amino-5-phosphomethyl-2-methylpyrimidine + ATP <=> 4-Amino-2-methyl-5-diphosphomethylpyrimidine + ADP in the cytosol. Hydroxymethylpyrimidine Phosphokinase (EC 2.7.4.7), encoded by gva:HMPREF0424_1159.
- Glycine => Iminoglycine + 2 H+ in the cytosol. glycine oxidase (EC 1.4.3.19), encoded by gva:HMPREF0424_1286.
- Thiamine phosphate + H2O => Thiamin + Phosphate + H+ in the cytosol. Rxnqt-4191.D (EC 3.1.3.-, 3.1.3.100, 3.1.3.2), encoded by psuu:Psuf_007680.
- ATP + Thiamin <=> AMP + TPP + H+ in the cytosol. Thiamine Pyrophosphokinase (EC 2.7.6.2), encoded by gva:HMPREF0424_0473.
- TPP + H2O <=> Phosphate + H+ + Thiamine phosphate in the cytosol. Thiamin Diphosphate Phosphohydrolase (EC 3.6.1.15), encoded by psuu:Psuf_007680.

Genes: gva:HMPREF0424_1158, gva:HMPREF0424_1159, psuu:Psuf_007680, gva:HMPREF0424_1286, gva:HMPREF0424_0473